Cardiolipin Biosynthesis CL(10:0/13:0/a-15:0/i-18:0) (SMP0599077)

Organism: Rattus norvegicus
Category: Metabolite Pathway / Metabolic
Propagated by homology from SMP0177216

Description:
Cardiolipin (CL) is an important component of the inner mitochondrial membrane where it constitutes about 20% of the total lipid composition. It is essential for the optimal function of numerous enzymes that are involved in mitochondrial energy metabolism (Wikipedia). Cardiolipin biosynthesis occurs mainly in the mitochondria, but there also exists an alternative synthesis route for CDP-diacylglycerol that takes place in the endoplasmic reticulum. This second route may supplement this pathway. All membrane-localized enzymes are coloured dark green in the image. First, dihydroxyacetone phosphate (or glycerone phosphate) from glycolysis is used by the cytosolic enzyme glycerol-3-phosphate dehydrogenase [NAD(+)] to synthesize sn-glycerol 3-phosphate. Second, the mitochondrial outer membrane enzyme glycerol-3-phosphate acyltransferase esterifies an acyl-group to the sn-1 position of sn-glycerol 3-phosphate to form 1-acyl-sn-glycerol 3-phosphate (lysophosphatidic acid or LPA). Third, the enzyme 1-acyl-sn-glycerol-3-phosphate acyltransferase converts LPA into phosphatidic acid (PA or 1,2-diacyl-sn-glycerol 3-phosphate) by esterifying an acyl-group to the sn-2 position of the glycerol backbone. PA is then transferred to the inner mitochondrial membrane to continue cardiolipin synthesis. Fourth, magnesium-dependent phosphatidate cytidylyltransferase catalyzes the conversion of PA into CDP-diacylglycerol. Fifth, CDP-diacylglycerol--glycerol-3-phosphate 3-phosphatidyltransferase synthesizes phosphatidylglycerophosphate (PGP). Sixth, phosphatidylglycerophosphatase and protein-tyrosine phosphatase dephosphorylates PGP to form phosphatidylglycerol (PG). Last, cardiolipin synthase catalyzes the synthesis of cardiolipin by transferring a phosphatidyl group from a second CDP-diacylglycerol to PG. It requires a divalent metal cation cofactor.

References:
PMID 15057822, PMID 22673903, PMID 15489334, PMID 15632090